. (ModelSEED/MicrobiomeNotebooks): Lysine biosynthesis
Organism: Segatella buccae D17
9 reactions and 6 genes.
The model file names no subsystems; reactions are grouped by the subsystem or pathway that their identifiers have in BiGG, VMH, KEGG or MetaCyc, so a group may be only a fragment of its pathway.

1. UDP-N-acetylmuramoyl-L-alanyl-D-glutamate:(L)-meso-2,6-diaminoheptanedioate gamma-ligase (ADP-forming), EC 6.3.2.13
   ATP + meso-2,6-Diaminopimelate + UDP-N-acetylmuramoyl-L-alanyl-D-glutamate -> ADP + Phosphate + H+ + UDP-N-acetylmuramoyl-L-alanyl-D-gamma-glutamyl-meso-2-6-diaminopimelate  (cytosol)
   Genes: HGDLEC_09000

2. UDP-N-acetylmuramoyl-L-alanyl-D-glutamyl-meso-2,6-diaminoheptanedioate:D-alanyl-D-alanine ligase(ADP-forming), EC 6.3.2.10, 6.3.2.15
   ATP + Ala-Ala + UDP-N-acetylmuramoyl-L-alanyl-D-gamma-glutamyl-meso-2-6-diaminopimelate -> ADP + Phosphate + H+ + UDP-N-acetylmuramoyl-L-alanyl-D-glutamyl-6-carboxy-L-lysyl-D-alanyl- D-alanine  (cytosol)
   Genes: HGDLEC_06760 or HGDLEC_11560

3. meso-2,6-diaminoheptanedioate:NADP+ oxidoreductase (deaminating), EC 1.4.1.16
   H2O + NADP + meso-2,6-Diaminopimelate <-> NADPH + NH3 + H+ + L-2-Amino-6-oxopimelate  (cytosol)
   Genes: HGDLEC_05015

4. rxn03012, EC 3.5.99.-
   L-2-Amino-6-oxopimelate -> H2O + H+ + tetrahydrodipicolinate  (cytosol)

5. 2,3,4,5-Tetrahydrodipicolinate:NADP+ oxidoreductase, EC 1.3.1.26
   NADP + tetrahydrodipicolinate <-> NADPH + H+ + Dihydrodipicolinate  (cytosol)
   Genes: HGDLEC_08455

6. 2,3,4,5-tetrahydrodipicolinate:NADP+ 4-oxidoreductase
   H2O + NADP + tetrahydrodipicolinate <-> NADPH + H+ + (2S,4S)-4-Hydroxy-2,3,4,5-tetrahydrodipicolinate  (cytosol)
   Genes: HGDLEC_08455

7. 2,3,4,5-tetrahydrodipicolinate:NAD+ 4-oxidoreductase, EC 1.17.1.8
   H2O + NAD + tetrahydrodipicolinate <-> NADH + H+ + (2S,4S)-4-Hydroxy-2,3,4,5-tetrahydrodipicolinate  (cytosol)
   Genes: HGDLEC_08455

8. L-aspartate-4-semialdehyde hydro-lyase [adding pyruvate and cyclizing; (2S,4S)-4-hydroxy-2,3,4,5-tetrahydrodipicolinate-forming], EC 4.3.3.7
   Pyruvate + L-Aspartate4-semialdehyde -> H2O + H+ + (2S,4S)-4-Hydroxy-2,3,4,5-tetrahydrodipicolinate  (cytosol)
   Genes: HGDLEC_03270

9. L-2-Aminoadipate:2-oxoglutarate aminotransferase, EC 2.6.1.39
   L-2-Aminoadipate + 2-Oxoglutarate -> 2-Oxoadipate + L-Glutamate  (cytosol)